Nicotinate and nicotinamide metabolism in an organism or community that the file does not name
Subsystem of finalModels (diCenzo-GC/S_meliloti_pSymA_swapping), a genome-scale metabolic model of an organism or community that the file does not name. It holds 14 reactions and 16 genes.
The model file names no subsystems; reactions are grouped by the subsystem or pathway that their identifiers have in BiGG, VMH, KEGG or MetaCyc, so a group may be only a fragment of its pathway.

1. L-aspartate oxidase, EC 1.4.3.16
   O2 + L-Aspartate -> H+ + H2O2 + Iminoaspartate  (cytosol)
   Genes: smc02599

2. quinolinate synthase, EC 2.5.1.72
   Glycerone-phosphate + Iminoaspartate -> H+ + 2 H2O + Phosphate + Quinolinate  (cytosol)
   Genes: smc02601

3. Nicotinate-nucleotide:pyrophosphate phosphoribosyltransferase, EC 2.4.2.19
   2 H+ + Quinolinate + PRPP -> CO2 + PPi + Nicotinate ribonucleotide  (cytosol)
   Genes: smc02598

4. ATP:nicotinamide-nucleotide adenylyltransferase, EC 2.7.7.1, 2.7.7.18
   ATP + Nicotinate ribonucleotide <-> PPi + Deamido-NAD  (cytosol)
   Genes: smc03778

5. Deamino-NAD+:ammonia ligase (AMP-forming), EC 6.3.1.5, 6.3.5.1
   ATP + NH3 + Deamido-NAD -> NAD + PPi + AMP  (cytosol)
   Genes: smb20649 or smc00161

6. Deamido-NAD+:L-glutamine amido-ligase (AMP-forming), EC 6.3.5.1
   ATP + H2O + L-Glutamine + Deamido-NAD -> NAD + PPi + L-Glutamate + AMP  (cytosol)
   Genes: smc00161

7. Nicotinate D-ribonucleotide phosphohydrolase, EC 3.1.3.5
   H2O + Nicotinate ribonucleotide -> H+ + Phosphate + Nicotinate D-ribonucleoside  (cytosol)
   Genes: smc04018

8. Nicotinate D-ribonucleoside:orthophosphate ribosyltransferase, EC 2.4.2.1
   Phosphate + Nicotinate D-ribonucleoside <-> Niacin + Ribose 1-phosphate  (cytosol)
   Genes: smc00850 or smc04123

9. Nicotinate D-ribonucleotide:pyrophosphate phosphoribosyltransferase, EC 2.4.2.11
   PPi + Nicotinate ribonucleotide <-> H+ + Niacin + PRPP  (cytosol)
   Genes: smc02276

10. N-Ribosylnicotinamide:orthophosphate ribosyltransferase, EC 2.4.2.1
   Phosphate + N-Ribosylnicotinamide <-> Ribose 1-phosphate + Nicotinamide  (cytosol)
   Genes: smc00850 or smc04123

11. Nicotinamide amidohydrolase, EC 3.5.1.19, 3.5.1.4
   H2O + Nicotinamide -> NH3 + Niacin  (cytosol)
   Genes: smc02275

12. Nicotinamide ribonucleotide phosphohydrolase, EC 3.1.3.5
   H2O + Nicotinamide ribonucleotide -> H+ + Phosphate + N-Ribosylnicotinamide  (cytosol)
   Genes: smc04018

13. NADPH:NAD+ oxidoreductase (B-specific), EC 1.6.1.1, 1.6.1.2, 1.6.1.3
   NAD + NADPH <-> NADH + NADP  (cytosol)
   Genes: (smc03950 or smc03939) or smc03938 or smc00300

14. ATP:NAD+ 2'-phosphotransferase, EC 2.7.1.23
   ATP + NAD <-> ADP + NADP  (cytosol)
   Genes: smc01331